Transport in an organism or community that the file does not name
Subsystem of Recon2.2_FBC_gene_names_fixed (PhysiCelldFBA/dfba_sbml_models), a genome-scale metabolic model of an organism or community that the file does not name. It holds 131 reactions and 54 genes.
The model file names no subsystems; reactions are grouped by the subsystem or pathway that their identifiers have in BiGG, VMH, KEGG or MetaCyc, so a group may be only a fragment of its pathway.

1. L-arabinitol transport via passive diffusion
   L-arabinitol [cytoplasm] => L-arabinitol [extracellular space]

2. L-arginine transport via diffusion (extracellular to cytosol)
   L-argininium(1+) [extracellular space] => L-argininium(1+) [cytoplasm]
   Genes: HGNC_11057 or HGNC_11060 or HGNC_11061 or HGNC_14679

3. CoA transporter
   coenzyme A(4-) [cytoplasm] <=> coenzyme A(4-) [mitochondrion]
   Genes: HGNC_10986

4. formate mitochondrial transport
   formate [mitochondrion] <=> formate [cytoplasm]

5. fatty acid transport via diffusion
   palmitoleate [extracellular space] <=> palmitoleate [cytoplasm]
   Genes: HGNC_10996

6. L-lysine transport via diffusion (extracellular to cytosol)
   L-lysinium(1+) [extracellular space] => L-lysinium(1+) [cytoplasm]
   Genes: HGNC_11057 or HGNC_11060 or HGNC_11061 or HGNC_14679

7. ornithine transport via diffusion (extracellular to cytosol)
   ornithine [extracellular space] => ornithine [cytoplasm]
   Genes: HGNC_11057 or HGNC_11060 or HGNC_11061

8. phosphate transport in/out via three Na+ symporter
   3 sodium(1+) [extracellular space] + phosphate [extracellular space] <=> 3 sodium(1+) [cytoplasm] + phosphate [cytoplasm]
   Genes: HGNC_10932 or HGNC_10931 or HGNC_10930 or HGNC_10929 or HGNC_11019 or HGNC_11020

9. acetate transport by SMCT1
   acetate [extracellular space] + sodium(1+) [extracellular space] <=> acetate [cytoplasm] + sodium(1+) [cytoplasm]
   Genes: HGNC_19119

10. cysteine transport by SNAT4
   L-cysteine [extracellular space] + sodium(1+) [extracellular space] <=> L-cysteine [cytoplasm] + sodium(1+) [cytoplasm]
   Genes: HGNC_14679

11. L-cysteine/glycine reversible exchanger
   L-cysteine [cytoplasm] + glycine [extracellular space] <=> L-cysteine [extracellular space] + glycine [cytoplasm]
   Genes: (HGNC_11026 and HGNC_11058) or (HGNC_11026 and HGNC_11066)

12. isoleucine transport by B0AT2
   L-isoleucine [extracellular space] + sodium(1+) [extracellular space] <=> L-isoleucine [cytoplasm] + sodium(1+) [cytoplasm]

13. Isoleucine mitochondrial transport
   L-isoleucine [cytoplasm] <=> L-isoleucine [mitochondrion]

14. leucine transport by B0AT2
   L-leucine [extracellular space] + sodium(1+) [extracellular space] <=> L-leucine [cytoplasm] + sodium(1+) [cytoplasm]

15. methionine transport by B0AT2
   L-methionine [extracellular space] + sodium(1+) [extracellular space] <=> L-methionine [cytoplasm] + sodium(1+) [cytoplasm]
   Genes: HGNC_14679

16. Transport reaction
   L-methionine [cytoplasm] => L-methionine [mitochondrion]

17. proline transport by B0AT2
   sodium(1+) [extracellular space] + L-proline [extracellular space] <=> sodium(1+) [cytoplasm] + L-proline [cytoplasm]

18. valine transport by B0AT2
   sodium(1+) [extracellular space] + L-valine [extracellular space] <=> sodium(1+) [cytoplasm] + L-valine [cytoplasm]

19. Propionate transport, diffusion
   propionate [extracellular space] => propionate [cytoplasm]

20. sph1p intracellular transport
   sphinganine 1-phosphate(1-) [cytoplasm] <=> sphinganine 1-phosphate(1-) [endoplasmic reticulum]

21. Vesicular transport
   L-isoleucine [lysosome] => L-isoleucine [cytoplasm]

22. Free diffusion
   ammonium [cytoplasm] <=> ammonium [mitochondrion]

23. Vesicular transport
   L-threonine [lysosome] => L-threonine [cytoplasm]

24. Transport reaction
   L-threonine [cytoplasm] => L-threonine [mitochondrion]

25. folate transport by folate receptors
   folic acid [extracellular space] => folic acid [cytoplasm]
   Genes: HGNC_3791 or HGNC_3793 or HGNC_3795

26. folate transport via anion exchange
   folic acid [extracellular space] + hydroxide ion [cytoplasm] <=> folic acid [cytoplasm] + hydroxide ion [extracellular space]

27. 5-methyltetrahydrofolate transport via anion exchange
   5-methyltetrahydrofolate(2-) [extracellular space] + hydroxide ion [cytoplasm] <=> 5-methyltetrahydrofolate(2-) [cytoplasm] + hydroxide ion [extracellular space]

28. solute carrier family 27 (fatty acid transporter), member 5  TCDB:4.C.1.1.5 TCDB:4.C.1.1.8
   stearate [lysosome] => stearate [endoplasmic reticulum]
   Genes: HGNC_10999

29. solute carrier family 27 (fatty acid transporter), member 5  TCDB:4.C.1.1.5 TCDB:4.C.1.1.8
   stearate [lysosome] <=> stearate [cytoplasm]
   Genes: HGNC_10999

30. Postulated transport reaction
   3alpha,7alpha-dihydroxy-5beta-cholest-24-enoyl-CoA [mitochondrion] <=> 3alpha,7alpha-dihydroxy-5beta-cholest-24-enoyl-CoA [cytoplasm]

31. Major Facilitator(MFS) TCDB:2.A.18.6.7
   L-argininium(1+) [lysosome] => L-argininium(1+) [cytoplasm]
   Genes: HGNC_14679

32. Vesicular transport
   L-asparagine [lysosome] => L-asparagine [cytoplasm]

33. Vesicular transport
   L-aspartate(1-) [lysosome] => L-aspartate(1-) [cytoplasm]

34. Vesicular transport
   L-cysteine [lysosome] => L-cysteine [cytoplasm]

35. Postulated transport reaction
   L-glutamine [lysosome] => L-glutamine [cytoplasm]

36. Major Facilitator(MFS) TCDB:2.A.1.44.1
   L-glutamine [extracellular space] <=> L-glutamine [cytoplasm]
   Genes: HGNC_9225

37. Vesicular transport
   L-leucine [lysosome] => L-leucine [cytoplasm]

38. Transport reaction
   L-lysinium(1+) [lysosome] => L-lysinium(1+) [cytoplasm]

39. Transport reaction
   L-methionine [lysosome] => L-methionine [cytoplasm]

40. Vesicular transport
   L-phenylalanine [lysosome] => L-phenylalanine [cytoplasm]

41. Transport reaction
   H+ [cytoplasm] + L-phenylalanine [cytoplasm] => H+ [mitochondrion] + L-phenylalanine [mitochondrion]

42. Postulated transport reaction
   L-serine [lysosome] => L-serine [cytoplasm]

43. Vesicular transport
   L-tryptophan [lysosome] => L-tryptophan [cytoplasm]

44. Vesicular transport
   L-tyrosine [lysosome] => L-tyrosine [cytoplasm]

45. Vesicular transport
   L-valine [lysosome] => L-valine [cytoplasm]

46. Mitochondrial Carrier (MC) TCDB:2.A.29.7.2
   2-oxoglutarate(2-) [cytoplasm] + isocitrate(3-) [mitochondrion] <=> 2-oxoglutarate(2-) [mitochondrion] + isocitrate(3-) [cytoplasm]
   Genes: HGNC_10979

47. Mitochondrial Carrier (MC) TCDB:2.A.29.7.2
   2-oxoglutarate(2-) [cytoplasm] + citrate(3-) [mitochondrion] <=> 2-oxoglutarate(2-) [mitochondrion] + citrate(3-) [cytoplasm]
   Genes: HGNC_10979

48. Mitochondrial Carrier (MC) TCDB:2.A.29.7.2
   citrate(3-) [cytoplasm] + isocitrate(3-) [mitochondrion] <=> citrate(3-) [mitochondrion] + isocitrate(3-) [cytoplasm]
   Genes: HGNC_10979

49. Mitochondrial Carrier (MC) TCDB:2.A.29.7.2
   isocitrate(3-) [mitochondrion] + (S)-malate(2-) [cytoplasm] <=> isocitrate(3-) [cytoplasm] + (S)-malate(2-) [mitochondrion]
   Genes: HGNC_10979

50. Postulated transport reaction
   propionyl-CoA(4-) [cytoplasm] <=> propionyl-CoA(4-) [mitochondrion]

51. Facilitated diffusion
   phosphate [cytoplasm] => phosphate [extracellular space]

52. Transport reaction
   L-alanine [cytoplasm] => L-alanine [mitochondrion]

53. Utilized transport
   glutathionate(1-) [cytoplasm] => glutathionate(1-) [extracellular space]

54. Anion Exchanger (AE) TCDB:2.A.31.2.8
   hydrogencarbonate [extracellular space] + 2 sodium(1+) [extracellular space] => hydrogencarbonate [cytoplasm] + 2 sodium(1+) [cytoplasm]
   Genes: HGNC_18168

55. Nucleobase:Cation Symporter-2 (NCS2) TCDB:2.A.40.6.1
   L-ascorbate [extracellular space] + 2 sodium(1+) [extracellular space] => L-ascorbate [cytoplasm] + 2 sodium(1+) [cytoplasm]
   Genes: HGNC_10974

56. Major Facilitator(MFS) TCDB:2.A.1.4.5
   D-glucopyranose 6-phosphate(2-) [cytoplasm] + phosphate [endoplasmic reticulum] => D-glucopyranose 6-phosphate(2-) [endoplasmic reticulum] + phosphate [cytoplasm]
   Genes: HGNC_4061

57. transport of acetylcarnitine from peroxisomes to cytosol
   O-acetyl-L-carnitine [peroxisome] <=> O-acetyl-L-carnitine [cytoplasm]
   Genes: HGNC_1421

58. Mitochondrial Carrier (MC) TCDB:2.A.29.8.3
   O-acetyl-L-carnitine [cytoplasm] + (R)-carnitine [mitochondrion] => O-acetyl-L-carnitine [mitochondrion] + (R)-carnitine [cytoplasm]
   Genes: HGNC_1421

59. Facilitated diffusion
   (R)-carnitine [cytoplasm] + O-palmitoleoylcarnitine [mitochondrion] <=> (R)-carnitine [mitochondrion] + O-palmitoleoylcarnitine [cytoplasm]

60. Mitochondrial Carrier (MC) TCDB:2.A.29.8.3
   (R)-carnitine [mitochondrion] + (R)-oleoylcarnitine [cytoplasm] => (R)-carnitine [cytoplasm] + (R)-oleoylcarnitine [mitochondrion]
   Genes: HGNC_1421

61. reversible transport of  L-Carnitine in peroxisome
   (R)-carnitine [cytoplasm] <=> (R)-carnitine [peroxisome]

62. transport of hexadecanedioc acid by diffusion
   hexadecanedioic acid [cytoplasm] <=> hexadecanedioic acid [endoplasmic reticulum]

63. transport of lignocericyl coenzyme A from cytosol to peroxisome.
   ATP(4-) [cytoplasm] + H2O [cytoplasm] + tetracosanoyl-CoA(4-) [cytoplasm] => ADP(3-) [cytoplasm] + H+ [cytoplasm] + phosphate [cytoplasm] + tetracosanoyl-CoA(4-) [peroxisome]
   Genes: HGNC_61 and HGNC_66

64. uptake of vaccenic acid by cells
   ATP(4-) [cytoplasm] + coenzyme A(4-) [cytoplasm] + trans-vaccenate [extracellular space] => AMP(2-) [cytoplasm] + (11E)-octadecenoyl-CoA(4-) [cytoplasm] + diphosphate(3-) [cytoplasm]
   Genes: HGNC_10995 or HGNC_10996 or HGNC_10997 or HGNC_10998 or HGNC_11000

65. transport of succinate by diffusion
   succinate(2-) [peroxisome] <=> succinate(2-) [cytoplasm]

66. succinate transport, mitochondrial
   phosphate [mitochondrion] + succinate(2-) [cytoplasm] <=> phosphate [cytoplasm] + succinate(2-) [mitochondrion]
   Genes: HGNC_10980

67. Mitochondrial Carrier (MC) TCDB:2.A.29.2.2
   fumarate(2-) [cytoplasm] + succinate(2-) [mitochondrion] <=> fumarate(2-) [mitochondrion] + succinate(2-) [cytoplasm]

68. transport of beta alanine by PAT1 in renal and intestinal cells
   beta-alanine [extracellular space] + H+ [extracellular space] => beta-alanine [cytoplasm] + H+ [cytoplasm]
   Genes: HGNC_18761

69. Transport of L-Carnosine by hPT3 or hPT4 peptide transporter.
   carnosine [lysosome] => carnosine [cytoplasm]
   Genes: HGNC_18068 or HGNC_23090

70. folate uptake into the enterocytes
   folic acid [extracellular space] + H+ [extracellular space] => folic acid [cytoplasm] + H+ [cytoplasm]
   Genes: HGNC_30521

71. Transport of L-Histidine by hPT3 or hPT4 peptide transporters.
   H+ [lysosome] + L-histidine [lysosome] => H+ [cytoplasm] + L-histidine [cytoplasm]
   Genes: HGNC_18068 or HGNC_23090

72. Mitochondrial Carrier (MC) TCDB:2.A.29.19.1
   H+ [cytoplasm] + L-histidine [cytoplasm] => H+ [mitochondrion] + L-histidine [mitochondrion]
   Genes: HGNC_22921

73. release of nicotinate at the basolateral surface
   nicotinic acid [cytoplasm] => nicotinic acid [extracellular space]

74. release of nicotinamide at the basolateral surface
   nicotinamide [cytoplasm] => nicotinamide [extracellular space]

75. PCHOLHSTDe
   phosphatidylcholine [cytoplasm] => phosphatidylcholine [extracellular space]

76. release of riboflavin into the portal blood.
   ATP(4-) [cytoplasm] + H2O [cytoplasm] + riboflavin [cytoplasm] => ADP(3-) [cytoplasm] + H+ [cytoplasm] + phosphate [cytoplasm] + riboflavin [extracellular space]
   Genes: HGNC_30224 or HGNC_30225

77. diffusion of sorbitol into the enterocytes
   sorbitol [extracellular space] => sorbitol [cytoplasm]

78. TAGHSTDe
   triglyceride [cytoplasm] => triglyceride [extracellular space]

79. XOLEST2HSTDle
   cholesterol ester [cytoplasm] => cholesterol ester [extracellular space]

80. adenosine transport (1:2 Na/Adn cotransport)
   adenosine [extracellular space] + 2 sodium(1+) [extracellular space] => adenosine [cytoplasm] + 2 sodium(1+) [cytoplasm]
   Genes: HGNC_16484

81. diffusion of S-Adenosyl-L-homocysteine
   S-adenosyl-L-homocysteine [mitochondrion] <=> S-adenosyl-L-homocysteine [cytoplasm]

82. diffusion of S-Adenosyl-L-methionine
   S-adenosyl-L-methionine [cytoplasm] <=> S-adenosyl-L-methionine [mitochondrion]

83. cytidine transport (1:2 Na/cytd cotransport)
   cytidine [extracellular space] + 2 sodium(1+) [extracellular space] => cytidine [cytoplasm] + 2 sodium(1+) [cytoplasm]
   Genes: HGNC_16484

84. transport of dATP into mitochondria
   dATP(4-) [cytoplasm] => dATP(4-) [mitochondrion]

85. transport of dCTP into mitochondria
   dCTP [cytoplasm] => dCTP [mitochondrion]

86. transport of DHAP into cytosol
   glycerone phosphate(2-) [mitochondrion] => glycerone phosphate(2-) [cytoplasm]

87. transport of dTTP into mitochondria
   dTTP(4-) [cytoplasm] => dTTP(4-) [mitochondrion]

88. transport of ferrous iron into blood
   iron(3+) [cytoplasm] => iron(3+) [extracellular space]
   Genes: HGNC_10909

89. Transport of glucose into the portal blood
   D-glucopyranose [cytoplasm] => D-glucopyranose [extracellular space]
   Genes: HGNC_11006

90. glycerol-3-phopshate transport, cytoplasm
   sn-glycerol 3-phosphate(2-) [mitochondrion] <=> sn-glycerol 3-phosphate(2-) [cytoplasm]

91. glycerol 3-phosphate transport
   sn-glycerol 3-phosphate(2-) [extracellular space] <=> sn-glycerol 3-phosphate(2-) [cytoplasm]

92. difussion of glycerol accross the brush border membrane
   glycerol [extracellular space] <=> glycerol [cytoplasm]

93. guanosine transport in via sodium (1:2) symport
   guanosine [extracellular space] + 2 sodium(1+) [extracellular space] => guanosine [cytoplasm] + 2 sodium(1+) [cytoplasm]
   Genes: HGNC_16484

94. inosine transport in via sodium (1:2) symport
   inosine [extracellular space] + 2 sodium(1+) [extracellular space] => inosine [cytoplasm] + 2 sodium(1+) [cytoplasm]
   Genes: HGNC_16484

95. inosine transport in via proton symport, reversible
   H+ [extracellular space] + inosine [extracellular space] <=> H+ [cytoplasm] + inosine [cytoplasm]
   Genes: HGNC_16484

96. NODe
   nitric oxide [cytoplasm] <=> nitric oxide [extracellular space]

97. release of heme into the blood
   ferroheme b [cytoplasm] => ferroheme b [extracellular space]

98. diffusion of putriscine into the endothelial cells
   1,4-butanediammonium [extracellular space] <=> 1,4-butanediammonium [cytoplasm]

99. SPMTDe
   spermidine(3+) [extracellular space] <=> spermidine(3+) [cytoplasm]

100. exit of taurine from the enterocytes
   taurine [cytoplasm] => taurine [extracellular space]

101. thymidine transport (1:2 Na/Thymd cotransport)
   2 sodium(1+) [extracellular space] + thymidine [extracellular space] => 2 sodium(1+) [cytoplasm] + thymidine [cytoplasm]
   Genes: HGNC_16484

102. uridine transport in via sodium symport (1:2)
   2 sodium(1+) [extracellular space] + uridine [extracellular space] => 2 sodium(1+) [cytoplasm] + uridine [cytoplasm]
   Genes: HGNC_16484

103. Transport of 3-methyl-2-oxopentanoate
   3-methyl-2-oxovalerate [extracellular space] <=> 3-methyl-2-oxovalerate [cytoplasm]

104. Transport of L-malate
   (S)-malate(2-) [extracellular space] <=> (S)-malate(2-) [cytoplasm]

105. Tyr_ggnt
   Tyr-194 of apo-glycogenin protein (primer for glycogen synthesis) [extracellular space] => Tyr-194 of apo-glycogenin protein (primer for glycogen synthesis) [cytoplasm]

106. Fumarate transport
   fumarate(2-) [extracellular space] <=> fumarate(2-) [cytoplasm]

107. Xanthosine 5-phosphate transport
   5'-xanthylate(2-) [extracellular space] <=> 5'-xanthylate(2-) [cytoplasm]

108. dCMP transport
   dCMP(2-) [extracellular space] <=> dCMP(2-) [cytoplasm]

109. DNA component of biomass
   0.941643 dATP(4-) [nucleus] + 0.674429 dCTP [nucleus] + 0.707 dGTP [nucleus] + 0.935071 dTTP(4-) [nucleus] => DNA component of biomass [cytoplasm]

110. arachidate transport
   arachidate [extracellular space] + ATP(4-) [cytoplasm] + coenzyme A(4-) [cytoplasm] => AMP(2-) [cytoplasm] + icosanoyl-CoA [cytoplasm] + diphosphate(3-) [cytoplasm]
   Genes: HGNC_10995 or HGNC_10996 or HGNC_10997 or HGNC_10998

111. chloride transport by CFTR
   chloride [cytoplasm] <=> chloride [extracellular space]
   Genes: HGNC_1884

112. 17beta-estradiol 3-glucosiduronic acid transport by ABCA11
   ATP(4-) [cytoplasm] + 17beta-estradiol 3-glucosiduronic acid [cytoplasm] + H2O [cytoplasm] => ADP(3-) [cytoplasm] + 17beta-estradiol 3-glucosiduronic acid [extracellular space] + H+ [cytoplasm] + phosphate [cytoplasm]
   Genes: HGNC_14639

113. hexadecanoate transport by FAT
   palmitate [extracellular space] => palmitate [cytoplasm]
   Genes: HGNC_1663 or HGNC_4433

114. lignocerate transport by FAT
   lignocerate [extracellular space] => lignocerate [cytoplasm]
   Genes: HGNC_1663 or HGNC_4433

115. octadecanoate tranport by FAT
   stearate [extracellular space] => stearate [cytoplasm]
   Genes: HGNC_1663 or HGNC_4433

116. stearate transport
   ATP(4-) [cytoplasm] + coenzyme A(4-) [cytoplasm] + stearate [extracellular space] => AMP(2-) [cytoplasm] + diphosphate(3-) [cytoplasm] + stearoyl-CoA(4-) [cytoplasm]
   Genes: HGNC_10995 or HGNC_10996 or HGNC_10997 or HGNC_10998 or HGNC_11000

117. octadecenoate transport
   ATP(4-) [cytoplasm] + coenzyme A(4-) [cytoplasm] + oleate [extracellular space] => AMP(2-) [cytoplasm] + oleoyl-CoA(4-) [cytoplasm] + diphosphate(3-) [cytoplasm]
   Genes: HGNC_10995 or HGNC_10998

118. phsophatidylcholine transport by ABCA1
   ATP(4-) [cytoplasm] + H2O [cytoplasm] + phosphatidylcholine [cytoplasm] => ADP(3-) [cytoplasm] + H+ [cytoplasm] + phosphatidylcholine [extracellular space] + phosphate [cytoplasm]
   Genes: HGNC_29 or HGNC_33

119. palmitate transport by FATP
   ATP(4-) [cytoplasm] + coenzyme A(4-) [cytoplasm] + palmitate [extracellular space] => AMP(2-) [cytoplasm] + palmitoyl-CoA(4-) [cytoplasm] + diphosphate(3-) [cytoplasm]

120. transport of palmitoylcoa into peroxisomes
   ATP(4-) [cytoplasm] + H2O [cytoplasm] + palmitoyl-CoA(4-) [cytoplasm] => ADP(3-) [cytoplasm] + H+ [cytoplasm] + phosphate [cytoplasm] + palmitoyl-CoA(4-) [peroxisome]
   Genes: HGNC_61

121. transport of palmitoyl coA into the enterocytes
   palmitoyl-CoA(4-) [cytoplasm] <=> palmitoyl-CoA(4-) [endoplasmic reticulum]
   Genes: HGNC_3555

122. myristate transport
   ATP(4-) [cytoplasm] + coenzyme A(4-) [cytoplasm] + myristate [extracellular space] => AMP(2-) [cytoplasm] + diphosphate(3-) [cytoplasm] + myristoyl-CoA(4-) [cytoplasm]
   Genes: HGNC_10996 or HGNC_10997 or HGNC_10998

123. H2O2itr
   hydrogen peroxide [endoplasmic reticulum] <=> hydrogen peroxide [cytoplasm]

124. hexanoate transport via diffusion
   hexanoate [extracellular space] <=> hexanoate [cytoplasm]

125. C160 transport into the mitochondria
   O-hexanoylcarnitine [cytoplasm] => O-hexanoylcarnitine [mitochondrion]
   Genes: HGNC_1421

126. C160 transport into the mitochondria
   O-decanoylcarnitine [cytoplasm] => O-decanoylcarnitine [mitochondrion]
   Genes: HGNC_1421

127. transport into the mitochondria (carnitine)
   O-lauroyl-L-carnitine [cytoplasm] => O-lauroyl-L-carnitine [mitochondrion]
   Genes: HGNC_1421

128. D-alanine transport via proton symport
   D-alanine [extracellular space] + H+ [extracellular space] <=> D-alanine [cytoplasm] + H+ [cytoplasm]
   Genes: HGNC_18761

129. exit of D-alanine from the enterocytes
   D-alanine [cytoplasm] => D-alanine [extracellular space]

130. transport of potassium
   potassium(1+) [cytoplasm] => potassium(1+) [extracellular space]
   Genes: (HGNC_59 and HGNC_6257) or (HGNC_59 and HGNC_6269) or (HGNC_60 and HGNC_6257) or (HGNC_60 and HGNC_6269)

131. KHte
   H+ [cytoplasm] + potassium(1+) [extracellular space] <=> H+ [extracellular space] + potassium(1+) [cytoplasm]